iCN718 strain model 1096997.4: Fatty acid metabolism
Organism: Acinetobacter baumannii strain 1096997.4
9 reactions and 15 genes.

- Dodecanoyl-ACP + FADH2 + O2 <-> Acyl carrier protein + Beta hydroxy dodecanoic acid + FAD in the cytosol. TAM2, encoded by ABAYE2014.
- Dodecanoyl-ACP + O2 + Rubredoxin reduced <-> Acyl carrier protein + Beta hydroxy dodecanoic acid + Rubredoxin oxidized in the cytosol. TAM1, encoded by ABAYE2014.
- O2 + Rubredoxin reduced + Tetradecanoyl-ACP <-> Acyl carrier protein + Beta hydroxy tetradecanoic acid + Rubredoxin oxidized in the cytosol. TAM3, encoded by ABAYE2014.
- FADH2 + O2 + Tetradecanoyl-ACP <-> Acyl carrier protein + Beta hydroxy tetradecanoic acid + FAD in the cytosol. TAM4, encoded by ABAYE2014.
- NADH + 2 Rubredoxin oxidized <-> H+ + NAD+ + 2 Rubredoxin reduced in the cytosol. Rubredoxin oxidoreductase, encoded by (ABAYE1067 or ABAYE2799) or ABAYE2843.
- Alkane + O2 + Rubredoxin reduced <-> Primary alcohol + Rubredoxin oxidized in the cytosol. TAM5, encoded by ABAYE2014.
- NAD+ + Primary alcohol <-> Aldehyde + NADH in the cytosol. ALCDHYD, encoded by ABAYE0763 or ABAYE1463 or ABAYE1522 or ABAYE1861 or p2ABAYE0004 or p3ABAYE0020 or p3ABAYE0024.
- Aldehyde + NAD+ <-> 0.041 Beta hydroxy dodecanoic acid + 0.015 Decanoic acid + 0.048 Dodecanoic acid + 0.017 Heptadecanoic acid + 0.016 Heptadecenoic acid + 0.281 Hexadecanoic acid + 0.192 Hexadecenoic acid + NADH + 0.008 Octadecanoic acid + 0.375 Octadecenoic acid + 0.003 Pentadecanoic acid + 0.003 Tetradecanoic acid in the cytosol. ALDDHYD, encoded by ABAYE1028 or ABAYE1460 or ABAYE2333 or ABAYE2837.
- NADPH + Rubredoxin oxidized <-> H+ + NADP+ + Rubredoxin reduced in the cytosol. FDR, encoded by ABAYE2843.

Genes: ABAYE1067, ABAYE2799, ABAYE2843, ABAYE2014, ABAYE0763, ABAYE1463, ABAYE1522, ABAYE1861, p2ABAYE0004, p3ABAYE0020, p3ABAYE0024, ABAYE1028, ABAYE1460, ABAYE2333, ABAYE2837